glucosinolate biosynthesis from tryptophan in Flavonifractor plautii
Subsystem of YL31 (AGStecher/OMM12-Resource), a genome-scale metabolic model of Flavonifractor plautii. It holds 7 reactions and 2 genes.

1. L-Cysteine hydrogen-sulfide-lyase (deaminating; pyruvate-forming), EC 4.4.1.1, 4.2.1.15
   H2O + L-Cysteine -> H+ + Pyruvate + NH3 + H2S  (cytosol)
   Genes: QQR05026_1 or QQR05685_1

2. L-Cystine L-Cysteine-lyase (deaminating), EC 4.4.1.1, 4.2.1.15
   H2O + L-Cystine <-> Pyruvate + NH3 + Thiocysteine  (cytosol)
   Genes: QQR05026_1 or QQR05685_1

3. Cystathionine L-homocysteine-lyase (deaminating), EC 4.4.1.13, 4.4.1.6, 4.4.1.8
   H2O + Cystathionine -> Pyruvate + NH3 + Homocysteine  (cytosol)
   Genes: QQR05026_1 or QQR05685_1

4. Selenocystathionine L-homocysteine-lyase (deaminating), EC 4.4.1.13, 4.4.1.6, 4.4.1.8
   H2O + Selenocystathionine -> Pyruvate + NH3 + Selenohomocysteine  (cytosol)
   Genes: QQR05026_1 or QQR05685_1

5. S-Alkyl-L-cysteine alkylthiol-lyase (deaminating), EC 4.4.1.13, 4.4.1.6, 4.4.1.8
   H2O + H+ + S-Alkyl-L-cysteine -> Pyruvate + NH3 + Alkyl thiol  (cytosol)
   Genes: QQR05026_1 or QQR05685_1

6. RS-CH2-CH(NH3+)COO- thiol-lyase (deaminating), EC 4.4.1.13, 4.4.1.6, 4.4.1.8
   H2O + H+ + S-Aryl-L-cysteine -> Pyruvate + NH3 + RSH  (cytosol)
   Genes: QQR05026_1 or QQR05685_1

7. L-cystathionine L-homocysteine-lyase (deaminating; pyruvate-forming), EC 4.4.1.13, 4.4.1.6, 4.4.1.8
   H2O + (2R)-2-azaniumyl-4-{[(2R)-2-azaniumyl-2-carboxylatoethyl]sulfanyl}butanoate -> Pyruvate + NH3 + Homocysteine  (cytosol)
   Genes: QQR05026_1 or QQR05685_1